One subsystem of blankName (kaist-sbml/BtaSBML2964), a genome-scale metabolic model of Homo sapiens: 4193 reactions and 608 genes (part 5 of 19).

- alanine [extracellular] + Na+ [extracellular] -> alanine [cytosol] + Na+ [cytosol]. MAR05305, encoded by SLC7A2 or SLC6A15 or SLC1A5 or SLC38A1 or SLC1A4 or SLC38A2 or SLC38A4 or SLC7A1 or SLC7A3 or SLC6A19 or SLC6A14. PMID 12845534, 10823827, 11452978, 15632147.
- alanine [cytosol] + serine [extracellular] <-> alanine [extracellular] + serine [cytosol]. MAR05474, encoded by SLC7A5. PMID 14770309, 14770310.
- alanine [extracellular] + H+ [cytosol] + 2 Na+ [extracellular] -> alanine [cytosol] + H+ [extracellular] + 2 Na+ [cytosol]. MAR05307, encoded by SLC38A5 or SLC38A3.
- alanine [cytosol] + methionine [extracellular] <-> alanine [extracellular] + methionine [cytosol]. MAR05475, encoded by SLC7A5. PMID 14770309, 14770310.
- alanine [cytosol] + tryptophan [extracellular] <-> alanine [extracellular] + tryptophan [cytosol]. MAR05476, encoded by SLC7A5. PMID 14770309, 14770310.
- alanine [cytosol] + phenylalanine [extracellular] <-> alanine [extracellular] + phenylalanine [cytosol]. MAR05477, encoded by SLC7A5. PMID 14770309, 14770310.
- alanine [cytosol] + tyrosine [extracellular] <-> alanine [extracellular] + tyrosine [cytosol]. MAR05478, encoded by SLC7A5. PMID 14770309, 14770310.
- alanine [cytosol] + cysteine [extracellular] <-> alanine [extracellular] + cysteine [cytosol]. MAR05479, encoded by SLC7A5. PMID 14770309, 14770310.
- alanine [cytosol] + leucine [extracellular] <-> alanine [extracellular] + leucine [cytosol]. MAR05480, encoded by SLC7A5. PMID 14770309, 14770310.
- alanine [cytosol] + proline [extracellular] <-> alanine [extracellular] + proline [cytosol]. MAR05481, encoded by SLC7A5. PMID 14770309, 14770310.
- alanine [cytosol] + asparagine [extracellular] <-> alanine [extracellular] + asparagine [cytosol]. MAR05482, encoded by SLC7A5. PMID 14770309, 14770310.
- alanine [cytosol] + valine [extracellular] <-> alanine [extracellular] + valine [cytosol]. MAR05483, encoded by SLC7A5. PMID 14770309, 14770310.
- alanine [cytosol] + threonine [extracellular] <-> alanine [extracellular] + threonine [cytosol]. MAR05484, encoded by SLC7A5. PMID 14770309, 14770310.
- alanine [cytosol] + homoserine [extracellular] <-> alanine [extracellular] + homoserine [cytosol]. MAR05485, encoded by SLC7A5. PMID 14770309, 14770310.
- alanine [cytosol] + isoleucine [extracellular] <-> alanine [extracellular] + isoleucine [cytosol]. MAR05486, encoded by SLC7A5. PMID 14770309, 14770310.
- alanine [extracellular] + glycine [cytosol] + Na+ [extracellular] -> alanine [cytosol] + glycine [extracellular] + Na+ [cytosol]. MAR05602, encoded by SLC7A6 or SLC7A5. PMID 14770309, 14770310.
- alanine [cytosol] + glycine [extracellular] + Na+ [extracellular] -> alanine [extracellular] + glycine [cytosol] + Na+ [cytosol]. MAR05587, encoded by SLC7A6 or SLC7A5. PMID 14770309, 14770310.
- alanine [extracellular] + glutamine [cytosol] + Na+ [extracellular] -> alanine [cytosol] + glutamine [extracellular] + Na+ [cytosol]. MAR05603, encoded by SLC7A6 or SLC1A5. PMID 14770309, 14770310.
- alanine [cytosol] + glutamine [extracellular] + Na+ [extracellular] -> alanine [extracellular] + glutamine [cytosol] + Na+ [cytosol]. MAR05618, encoded by SLC7A6 or SLC1A5. PMID 14770309, 14770310.
- alanine [extracellular] + Na+ [extracellular] + serine [cytosol] -> alanine [cytosol] + Na+ [cytosol] + serine [extracellular]. MAR05604, encoded by SLC7A6 or SLC1A5 or SLC1A4. PMID 14770309, 14770310.
- alanine [cytosol] + Na+ [extracellular] + serine [extracellular] -> alanine [extracellular] + Na+ [cytosol] + serine [cytosol]. MAR05633, encoded by SLC7A6 or SLC1A5 or SLC1A4. PMID 14770309, 14770310.
- alanine [extracellular] + methionine [cytosol] + Na+ [extracellular] -> alanine [cytosol] + methionine [extracellular] + Na+ [cytosol]. MAR05605, encoded by SLC7A6 or SLC7A5. PMID 14770309, 14770310.
- alanine [cytosol] + methionine [extracellular] + Na+ [extracellular] -> alanine [extracellular] + methionine [cytosol] + Na+ [cytosol]. MAR05648, encoded by SLC7A6 or SLC7A5. PMID 14770309, 14770310.
- alanine [extracellular] + Na+ [extracellular] + tryptophan [cytosol] -> alanine [cytosol] + Na+ [cytosol] + tryptophan [extracellular]. MAR05606, encoded by SLC7A6 or SLC7A5. PMID 14770309, 14770310.
- alanine [cytosol] + Na+ [extracellular] + tryptophan [extracellular] -> alanine [extracellular] + Na+ [cytosol] + tryptophan [cytosol]. MAR05663, encoded by SLC7A6 or SLC7A5. PMID 14770309, 14770310.
- alanine [extracellular] + Na+ [extracellular] + phenylalanine [cytosol] -> alanine [cytosol] + Na+ [cytosol] + phenylalanine [extracellular]. MAR05607, encoded by SLC7A6 or SLC7A5. PMID 14770309, 14770310.
- alanine [cytosol] + Na+ [extracellular] + phenylalanine [extracellular] -> alanine [extracellular] + Na+ [cytosol] + phenylalanine [cytosol]. MAR05678, encoded by SLC7A6. PMID 14770309, 14770310.
- alanine [extracellular] + Na+ [extracellular] + tyrosine [cytosol] -> alanine [cytosol] + Na+ [cytosol] + tyrosine [extracellular]. MAR05608, encoded by SLC7A6 or SLC7A5. PMID 14770309, 14770310.
- alanine [cytosol] + Na+ [extracellular] + tyrosine [extracellular] -> alanine [extracellular] + Na+ [cytosol] + tyrosine [cytosol]. MAR05693, encoded by SLC7A6. PMID 14770309, 14770310.
- alanine [extracellular] + cysteine [cytosol] + Na+ [extracellular] -> alanine [cytosol] + cysteine [extracellular] + Na+ [cytosol]. MAR05609, encoded by SLC7A6 or SLC1A5 or SLC1A4. PMID 14770309, 14770310.
- alanine [cytosol] + cysteine [extracellular] + Na+ [extracellular] -> alanine [extracellular] + cysteine [cytosol] + Na+ [cytosol]. MAR05708, encoded by SLC7A6 or SLC1A5 or SLC1A4. PMID 14770309, 14770310.
- alanine [extracellular] + leucine [cytosol] + Na+ [extracellular] -> alanine [cytosol] + leucine [extracellular] + Na+ [cytosol]. MAR05610, encoded by SLC7A6 or SLC7A5. PMID 14770309, 14770310.
- alanine [cytosol] + leucine [extracellular] + Na+ [extracellular] -> alanine [extracellular] + leucine [cytosol] + Na+ [cytosol]. MAR05723, encoded by SLC7A6. PMID 14770309, 14770310.
- alanine [extracellular] + Na+ [extracellular] + proline [cytosol] -> alanine [cytosol] + Na+ [cytosol] + proline [extracellular]. MAR05611, encoded by SLC7A6 or SLC7A5. PMID 14770309, 14770310.
- alanine [cytosol] + Na+ [extracellular] + proline [extracellular] -> alanine [extracellular] + Na+ [cytosol] + proline [cytosol]. MAR05738, encoded by SLC7A6. PMID 14770309, 14770310.
- alanine [extracellular] + asparagine [cytosol] + Na+ [extracellular] -> alanine [cytosol] + asparagine [extracellular] + Na+ [cytosol]. MAR05612, encoded by SLC7A6 or SLC1A5. PMID 14770309, 14770310.
- alanine [cytosol] + asparagine [extracellular] + Na+ [extracellular] -> alanine [extracellular] + asparagine [cytosol] + Na+ [cytosol]. MAR05753, encoded by SLC7A6 or SLC1A5. PMID 14770309, 14770310.
- alanine [extracellular] + Na+ [extracellular] + valine [cytosol] -> alanine [cytosol] + Na+ [cytosol] + valine [extracellular]. MAR05613, encoded by SLC7A6 or SLC7A5. PMID 14770309, 14770310.
- alanine [cytosol] + Na+ [extracellular] + valine [extracellular] -> alanine [extracellular] + Na+ [cytosol] + valine [cytosol]. MAR05768, encoded by SLC7A6. PMID 14770309, 14770310.
- alanine [extracellular] + Na+ [extracellular] + threonine [cytosol] -> alanine [cytosol] + Na+ [cytosol] + threonine [extracellular]. MAR05614, encoded by SLC7A6 or SLC1A5 or SLC1A4. PMID 14770309, 14770310.
- alanine [cytosol] + Na+ [extracellular] + threonine [extracellular] -> alanine [extracellular] + Na+ [cytosol] + threonine [cytosol]. MAR05783, encoded by SLC7A6 or SLC1A5 or SLC1A4. PMID 14770309, 14770310.
- alanine [extracellular] + homoserine [cytosol] + Na+ [extracellular] -> alanine [cytosol] + homoserine [extracellular] + Na+ [cytosol]. MAR05615, encoded by SLC7A6 or SLC7A5. PMID 14770309, 14770310.
- alanine [cytosol] + homoserine [extracellular] + Na+ [extracellular] -> alanine [extracellular] + homoserine [cytosol] + Na+ [cytosol]. MAR05798, encoded by SLC7A6. PMID 14770309, 14770310.
- alanine [extracellular] + isoleucine [cytosol] + Na+ [extracellular] -> alanine [cytosol] + isoleucine [extracellular] + Na+ [cytosol]. MAR05616, encoded by SLC7A6 or SLC7A5. PMID 14770309, 14770310.
- alanine [cytosol] + isoleucine [extracellular] + Na+ [extracellular] -> alanine [extracellular] + isoleucine [cytosol] + Na+ [cytosol]. MAR05813, encoded by SLC7A6. PMID 14770309, 14770310.
- alanine [extracellular] + lysine [cytosol] + Na+ [extracellular] -> alanine [cytosol] + lysine [extracellular] + Na+ [cytosol]. MAR05832, encoded by SLC7A6. PMID 14770309, 14770310.
- alanine [cytosol] + lysine [extracellular] -> alanine [extracellular] + lysine [cytosol]. MAR05908, encoded by SLC7A9 and SLC7A6 and SLC3A1. PMID 14770309, 14770310.
- alanine [extracellular] + arginine [cytosol] + Na+ [extracellular] -> alanine [cytosol] + arginine [extracellular] + Na+ [cytosol]. MAR05833, encoded by SLC7A6. PMID 14770309, 14770310.
- alanine [cytosol] + arginine [extracellular] -> alanine [extracellular] + arginine [cytosol]. MAR05924, encoded by SLC7A9 and SLC7A6 and SLC3A1. PMID 14770309, 14770310.
- alanine [extracellular] + Na+ [extracellular] + ornithine [cytosol] -> alanine [cytosol] + Na+ [cytosol] + ornithine [extracellular]. MAR05834, encoded by SLC7A6. PMID 14770309, 14770310.
- alanine [cytosol] + ornithine [extracellular] -> alanine [extracellular] + ornithine [cytosol]. MAR05940, encoded by SLC7A9 and SLC7A6 and SLC3A1. PMID 14770309, 14770310.
- alanine [extracellular] + histidine [cytosol] + Na+ [extracellular] -> alanine [cytosol] + histidine [extracellular] + Na+ [cytosol]. MAR05835, encoded by SLC7A6. PMID 14770309, 14770310.
- alanine [cytosol] + histidine [extracellular] -> alanine [extracellular] + histidine [cytosol]. MAR05956, encoded by SLC7A9 and SLC7A6 and SLC3A1. PMID 14770309, 14770310.
- alanine [extracellular] + citrulline [cytosol] + Na+ [extracellular] -> alanine [cytosol] + citrulline [extracellular] + Na+ [cytosol]. MAR05836, encoded by SLC7A6. PMID 14770309, 14770310.
- alanine [cytosol] + citrulline [extracellular] -> alanine [extracellular] + citrulline [cytosol]. MAR05972, encoded by SLC7A9 and SLC7A6 and SLC3A1. PMID 14770309, 14770310.
- alanine [extracellular] + H+ [extracellular] -> alanine [cytosol] + H+ [cytosol]. MAR06372, encoded by SLC36A1 or SLC36A4 or SLC36A3 or SLC36A2. PMID 12748860.
- alanine [cytosol] -> alanine [mitochondria]. MAR05113, encoded by SFXN1. PMID 30442778.
- alanine [cytosol] <-> alanine [peroxisome]. MAR04790, no gene assigned.
- alanine [lysosome] + H+ [lysosome] <-> alanine [cytosol] + H+ [cytosol]. L-Alanine Reversible Transport via Proton Symport, Lysosomal, encoded by SLC36A1. PMID 11390972, 11959859.
- alanine [cytosol] + cystine [extracellular] -> alanine [extracellular] + cystine [cytosol]. Transport of L-Cystine in Exchange of L-Alanine by B0, +At Transporter, encoded by SLC7A9 and SLC3A1. PMID 10958334, 19184091, 18195088, 11546643.
- alanine [extracellular] + H+ [cytosol] + Na+ [extracellular] -> alanine [cytosol] + H+ [extracellular] + Na+ [cytosol]. MAR09605, encoded by SLC38A5.
- alanine [extracellular] + arginine [cytosol] + H+ [extracellular] -> alanine [cytosol] + arginine [extracellular] + H+ [cytosol]. Transport of Alanine by Y+Lat1 Or Y+Lat2 with Symporter of H, encoded by (SLC7A6 and SLC3A2) or (SLC7A7 and SLC3A2). PMID 11546643, 18195088.
- arginine [extracellular] -> arginine [cytosol]. MAR05068, encoded by SLC7A2 or SLC38A4 or SLC7A1 or SLC7A3. PMID 17466261, 7718542, 10049700, 10072483, 10391915, 10574970, 11004451, 11311135, 11389679, 11557028, 11564694, 11742812, 11827462, 12117417, 12824232, 14574404, 14770310, 7690540, 9751058, 9759917, 12883891, 16288981, 1904693, 4424190, 6432599, 9868191, 15465786, 16082501.
- arginine [cytosol] + lysine [extracellular] <-> arginine [extracellular] + lysine [cytosol]. MAR05578, encoded by SLC7A6 or SLC7A5 or SLC3A2. PMID 14770309, 14770310.
- arginine [cytosol] + ornithine [extracellular] <-> arginine [extracellular] + ornithine [cytosol]. MAR05582, encoded by SLC7A6 or SLC7A5. PMID 14770309, 14770310.
- arginine [cytosol] + histidine [extracellular] <-> arginine [extracellular] + histidine [cytosol]. MAR05583, encoded by SLC7A6 or SLC7A5. PMID 14770309, 14770310.
- arginine [cytosol] + citrulline [extracellular] <-> arginine [extracellular] + citrulline [cytosol]. MAR05584, encoded by SLC7A6 or SLC7A5. PMID 14770309, 14770310.
- arginine [extracellular] + glycine [cytosol] -> arginine [cytosol] + glycine [extracellular]. MAR05923, encoded by SLC7A9 and SLC7A6 and SLC3A1. PMID 14770309, 14770310.
- arginine [cytosol] + glycine [extracellular] + Na+ [extracellular] -> arginine [extracellular] + glycine [cytosol] + Na+ [cytosol]. MAR05828, encoded by SLC7A6. PMID 14770309, 14770310.
- arginine [extracellular] + glutamine [cytosol] -> arginine [cytosol] + glutamine [extracellular]. MAR05925, encoded by SLC7A9 and SLC7A6 and SLC3A1. PMID 14770309, 14770310.
- arginine [cytosol] + glutamine [extracellular] + Na+ [extracellular] -> arginine [extracellular] + glutamine [cytosol] + Na+ [cytosol]. MAR05838, encoded by SLC7A6. PMID 14770309, 14770310.
- arginine [extracellular] + serine [cytosol] -> arginine [cytosol] + serine [extracellular]. MAR05926, encoded by SLC7A9 and SLC7A6 and SLC3A1. PMID 14770309, 14770310.
- arginine [cytosol] + Na+ [extracellular] + serine [extracellular] -> arginine [extracellular] + Na+ [cytosol] + serine [cytosol]. MAR05843, encoded by SLC7A6. PMID 14770309, 14770310.
- arginine [extracellular] + methionine [cytosol] -> arginine [cytosol] + methionine [extracellular]. MAR05927, encoded by SLC7A9 and SLC7A6 and SLC3A1. PMID 14770309, 14770310.
- arginine [cytosol] + methionine [extracellular] + Na+ [extracellular] -> arginine [extracellular] + methionine [cytosol] + Na+ [cytosol]. MAR05848, encoded by SLC7A6. PMID 14770309, 14770310.
- arginine [extracellular] + tryptophan [cytosol] -> arginine [cytosol] + tryptophan [extracellular]. MAR05928, encoded by SLC7A9 and SLC7A6 and SLC3A1. PMID 14770309, 14770310.
- arginine [cytosol] + Na+ [extracellular] + tryptophan [extracellular] -> arginine [extracellular] + Na+ [cytosol] + tryptophan [cytosol]. MAR05853, encoded by SLC7A6. PMID 14770309, 14770310.
- arginine [extracellular] + phenylalanine [cytosol] -> arginine [cytosol] + phenylalanine [extracellular]. MAR05929, encoded by SLC7A9 and SLC7A6 and SLC3A1. PMID 14770309, 14770310.
- arginine [cytosol] + Na+ [extracellular] + phenylalanine [extracellular] -> arginine [extracellular] + Na+ [cytosol] + phenylalanine [cytosol]. MAR05858, encoded by SLC7A6. PMID 14770309, 14770310.
- arginine [extracellular] + tyrosine [cytosol] -> arginine [cytosol] + tyrosine [extracellular]. MAR05930, encoded by SLC7A9 and SLC7A6 and SLC3A1. PMID 14770309, 14770310.
- arginine [cytosol] + Na+ [extracellular] + tyrosine [extracellular] -> arginine [extracellular] + Na+ [cytosol] + tyrosine [cytosol]. MAR05863, encoded by SLC7A6. PMID 14770309, 14770310.
- arginine [extracellular] + cysteine [cytosol] -> arginine [cytosol] + cysteine [extracellular]. MAR05931, encoded by SLC7A9 and SLC7A6 and SLC3A1. PMID 14770309, 14770310.
- arginine [cytosol] + cysteine [extracellular] + Na+ [extracellular] -> arginine [extracellular] + cysteine [cytosol] + Na+ [cytosol]. MAR05868, encoded by SLC7A6. PMID 14770309, 14770310.
- arginine [extracellular] + leucine [cytosol] -> arginine [cytosol] + leucine [extracellular]. MAR05932, encoded by SLC7A9 and SLC7A6 and SLC3A1. PMID 14770309, 14770310.
- arginine [cytosol] + leucine [extracellular] + Na+ [extracellular] -> arginine [extracellular] + leucine [cytosol] + Na+ [cytosol]. MAR05873, encoded by SLC7A6 or SLC7A7 or SLC3A2. PMID 14770309, 14770310.
- arginine [extracellular] + proline [cytosol] -> arginine [cytosol] + proline [extracellular]. MAR05933, encoded by SLC7A9 and SLC7A6 and SLC3A1. PMID 14770309, 14770310.
- arginine [cytosol] + Na+ [extracellular] + proline [extracellular] -> arginine [extracellular] + Na+ [cytosol] + proline [cytosol]. MAR05878, encoded by SLC7A6. PMID 14770309, 14770310.
- arginine [extracellular] + asparagine [cytosol] -> arginine [cytosol] + asparagine [extracellular]. MAR05934, encoded by SLC7A9 and SLC7A6 and SLC3A1. PMID 14770309, 14770310.
- arginine [cytosol] + asparagine [extracellular] + Na+ [extracellular] -> arginine [extracellular] + asparagine [cytosol] + Na+ [cytosol]. MAR05883, encoded by SLC7A6. PMID 14770309, 14770310.
- arginine [extracellular] + valine [cytosol] -> arginine [cytosol] + valine [extracellular]. MAR05935, encoded by SLC7A9 and SLC7A6 and SLC3A1. PMID 14770309, 14770310.
- arginine [cytosol] + Na+ [extracellular] + valine [extracellular] -> arginine [extracellular] + Na+ [cytosol] + valine [cytosol]. MAR05888, encoded by SLC7A6. PMID 14770309, 14770310.
- arginine [extracellular] + threonine [cytosol] -> arginine [cytosol] + threonine [extracellular]. MAR05936, encoded by SLC7A9 and SLC7A6 and SLC3A1. PMID 14770309, 14770310.
- arginine [cytosol] + Na+ [extracellular] + threonine [extracellular] -> arginine [extracellular] + Na+ [cytosol] + threonine [cytosol]. MAR05893, encoded by SLC7A6. PMID 14770309, 14770310.
- arginine [extracellular] + homoserine [cytosol] -> arginine [cytosol] + homoserine [extracellular]. MAR05937, encoded by SLC7A9 and SLC7A6 and SLC3A1. PMID 14770309, 14770310.
- arginine [cytosol] + homoserine [extracellular] + Na+ [extracellular] -> arginine [extracellular] + homoserine [cytosol] + Na+ [cytosol]. MAR05898, encoded by SLC7A6. PMID 14770309, 14770310.
- arginine [extracellular] + isoleucine [cytosol] -> arginine [cytosol] + isoleucine [extracellular]. MAR05938, encoded by SLC7A9 and SLC7A6 and SLC3A1. PMID 14770309, 14770310.
- arginine [cytosol] + isoleucine [extracellular] + Na+ [extracellular] -> arginine [extracellular] + isoleucine [cytosol] + Na+ [cytosol]. MAR05903, encoded by SLC7A6. PMID 14770309, 14770310.
- arginine [extracellular] + Na+ [extracellular] -> arginine [cytosol] + Na+ [cytosol]. MAR08629, encoded by SLC6A14.
- arginine [cytosol] + lysine [mitochondria] + H+ [inner mitochondria] -> arginine [mitochondria] + H+ [mitochondria] + lysine [cytosol]. MAR06299, encoded by SLC25A2. PMID 14598172.
- arginine [mitochondria] + lysine [cytosol] + H+ [inner mitochondria] -> arginine [cytosol] + H+ [mitochondria] + lysine [mitochondria]. MAR06300, encoded by SLC25A2. PMID 14598172.
- arginine [cytosol] + ornithine [mitochondria] + H+ [inner mitochondria] -> arginine [mitochondria] + H+ [mitochondria] + ornithine [cytosol]. MAR06308, encoded by SLC25A15 or SLC25A2. PMID 14598172.
- arginine [mitochondria] + ornithine [cytosol] + H+ [inner mitochondria] -> arginine [cytosol] + H+ [mitochondria] + ornithine [mitochondria]. MAR06307, encoded by SLC25A15 or SLC25A2. PMID 14598172.
- arginine [cytosol] + histidine [mitochondria] + H+ [inner mitochondria] -> arginine [mitochondria] + H+ [mitochondria] + histidine [cytosol]. MAR06310, encoded by SLC25A2. PMID 14598172.
- arginine [mitochondria] + H+ [cytosol] + histidine [cytosol] -> arginine [cytosol] + H+ [mitochondria] + histidine [mitochondria]. MAR06309, encoded by SLC25A2. PMID 14598172.
- arginine [cytosol] + citrulline [mitochondria] + H+ [inner mitochondria] -> arginine [mitochondria] + citrulline [cytosol] + H+ [mitochondria]. MAR06312, encoded by SLC25A2. PMID 14598172.
- arginine [mitochondria] + citrulline [cytosol] + H+ [cytosol] -> arginine [cytosol] + citrulline [mitochondria] + H+ [mitochondria]. MAR06311, encoded by SLC25A2. PMID 14598172.
- arginine [cytosol] + H+ [inner mitochondria] -> arginine [mitochondria] + H+ [mitochondria]. MAR06323, encoded by SLC25A15 or SLC25A2. PMID 14598172, 18406340.
- arginine [mitochondria] + H+ [cytosol] -> arginine [cytosol] + H+ [mitochondria]. MAR06324, encoded by SLC25A15 or SLC25A2. PMID 14598172, 8132483.
- arginine [cytosol] + H+ [mitochondria] <-> arginine [mitochondria] + H+ [cytosol]. Arginine Mitochondrial Transport via Ornithine Carrier (EC 4.3.2.1), encoded by SLC25A15 or SLC25A2. PMID 14598172.
- arginine [cytosol] + glutamine [extracellular] + H+ [extracellular] -> arginine [extracellular] + glutamine [cytosol] + H+ [cytosol]. Transport of Glutamine by Y+Lat1 Or Y+Lat2 with Symporter of H, encoded by (SLC7A6 and SLC3A2) or (SLC7A7 and SLC3A2). PMID 11546643, 18195088.
- arginine [extracellular] + chloride [extracellular] + 2 Na+ [extracellular] -> arginine [cytosol] + chloride [cytosol] + 2 Na+ [cytosol]. MAR09592, encoded by SLC6A9 or SLC6A14.
- arginine [cytosol] + histidine [extracellular] + Na+ [extracellular] -> arginine [extracellular] + histidine [cytosol] + Na+ [cytosol]. Transport of L-Histidine by Y+Lat1 Or Y+Lat2 Transporters, encoded by (SLC7A6 and SLC3A2) or (SLC7A7 and SLC3A2). PMID 11546643, 18195088.
- arginine [extracellular] + chloride [extracellular] + Na+ [extracellular] -> arginine [cytosol] + chloride [cytosol] + Na+ [cytosol]. Arginine Transport by B0At3, encoded by CLTRN and SLC6A18.
- arginine [cytosol] + H+ [extracellular] + histidine [extracellular] -> arginine [extracellular] + H+ [cytosol] + histidine [cytosol]. Transport of Histidine by Y+Lat1 Or Y+Lat2 with Symporter of H, encoded by (SLC7A6 and SLC3A2) or (SLC7A7 and SLC3A2). PMID 11546643, 18195088.
- arginine [extracellular] + putrescine [cytosol] -> arginine [cytosol] + putrescine [extracellular]. Putrescine Export via Putrescine/Arginine Exchanger (EC 3.6.3.44), encoded by SLC7A7 and SLC3A2.
- arginine [cytosol] + H+ [extracellular] + leucine [extracellular] -> arginine [extracellular] + H+ [cytosol] + leucine [cytosol]. Transport of Leucine by Y+Lat1 Or Y+Lat2 with Symporter of H, encoded by (SLC7A6 and SLC3A2) or (SLC7A7 and SLC3A2). PMID 11546643, 18195088.
- arginine [extracellular] + N1-acetylspermidine [cytosol] -> arginine [cytosol] + N1-acetylspermidine [extracellular]. Transport by Y+Lat-2 into Extracellular Space, encoded by SLC7A6 and SLC3A2. PMID 18660501.
- arginine [cytosol] + H+ [extracellular] + methionine [extracellular] -> arginine [extracellular] + H+ [cytosol] + methionine [cytosol]. Transport of Methionine by Y+Lat1 Or Y+Lat2 with Symporter of H, encoded by (SLC7A6 and SLC3A2) or (SLC7A7 and SLC3A2). PMID 11546643, 18195088.
- methionine [cytosol] -> methionine [extracellular]. MAR05073, encoded by (SLC7A8 and SLC3A2) or SLC7A2 or SLC7A5 or SLC36A1 or SLC7A1 or SLC43A1 or SLC7A7 or SLC7A3 or SLC43A2. PMID 12930836, 16288981, 911815, 10049700, 10574970, 11389679, 11557028, 11564694, 12824232, 14574404.
- methionine [extracellular] + Na+ [extracellular] -> methionine [cytosol] + Na+ [cytosol]. MAR05324, encoded by SLC6A15 or SLC38A1 or SLC38A2 or SLC38A4 or SLC6A19 or SLC22A5 or SLC6A14. PMID 12845534.
- glycine [cytosol] + methionine [extracellular] <-> glycine [extracellular] + methionine [cytosol]. MAR05461, encoded by SLC7A5. PMID 14770309, 14770310.
- glycine [extracellular] -> glycine [cytosol]. MAR05076, encoded by (SLC7A8 and SLC3A2) or SLC7A2 or SLC7A5 or SLC36A1 or SLC7A10 or SLC7A1 or SLC43A1 or SLC7A7 or SLC6A18 or SLC7A3 or SLC43A2. PMID 12930836, 16288981, 911815, 10049700, 10574970, 11389679, 11557028, 11564694, 12824232, 14574404.
- glutamine [cytosol] + glycine [extracellular] <-> glutamine [extracellular] + glycine [cytosol]. MAR05459, encoded by SLC7A5. PMID 14770309, 14770310.
- glutamine [cytosol] <-> glutamine [extracellular]. MAR05078, encoded by (SLC7A8 and SLC3A2) or SLC7A2 or SLC7A5 or SLC36A1 or SLC7A1 or SLC43A1 or SLC7A7 or SLC7A3 or SLC43A2. PMID 12930836, 16288981, 911815, 10049700, 10574970, 11389679, 11557028, 11564694, 12824232, 14574404.
- glutamine [extracellular] + Na+ [extracellular] -> glutamine [cytosol] + Na+ [cytosol]. MAR05308, encoded by SLC6A15 or SLC1A5 or SLC38A1 or SLC38A2 or SLC38A4 or SLC6A19 or SLC6A14. PMID 12845534, 10823827, 11452978, 15632147.
- glutamine [cytosol] + serine [extracellular] <-> glutamine [extracellular] + serine [cytosol]. MAR05487, encoded by SLC7A5 or SLC7A10 or SLC3A2. PMID 14770309, 14770310.
- glutamine [extracellular] + H+ [cytosol] + 2 Na+ [extracellular] -> glutamine [cytosol] + H+ [extracellular] + 2 Na+ [cytosol]. MAR05310, encoded by SLC38A5 or SLC38A3.
- glutamine [cytosol] + methionine [extracellular] <-> glutamine [extracellular] + methionine [cytosol]. MAR05488, encoded by SLC7A5. PMID 14770309, 14770310.
- glutamine [cytosol] + tryptophan [extracellular] <-> glutamine [extracellular] + tryptophan [cytosol]. MAR05489, encoded by SLC7A5. PMID 14770309, 14770310.
- glutamine [cytosol] + phenylalanine [extracellular] <-> glutamine [extracellular] + phenylalanine [cytosol]. MAR05490, encoded by SLC7A5. PMID 14770309, 14770310.
- glutamine [cytosol] + tyrosine [extracellular] <-> glutamine [extracellular] + tyrosine [cytosol]. MAR05491, encoded by SLC7A5. PMID 14770309, 14770310.
- cysteine [cytosol] + glutamine [extracellular] <-> cysteine [extracellular] + glutamine [cytosol]. MAR05492, encoded by (SLC7A10 and SLC3A2) or (SLC7A5 and SLC3A2). PMID 14770309, 14770310.
- cysteine [extracellular] -> cysteine [cytosol]. MAR05084, encoded by (SLC7A8 and SLC3A2) or SLC7A2 or SLC7A5 or SLC36A1 or SLC7A10 or SLC7A1 or SLC43A1 or SLC7A7 or SLC7A3 or SLC43A2. PMID 12930836, 16288981, 911815, 10049700, 10574970, 11389679, 11557028, 11564694, 12824232, 14574404.
- cysteine [cytosol] + glycine [extracellular] <-> cysteine [extracellular] + glycine [cytosol]. MAR05465, encoded by (SLC7A8 and SLC3A2) or SLC7A5. PMID 14770309, 14770310.
- cysteine [cytosol] + serine [extracellular] <-> cysteine [extracellular] + serine [cytosol]. MAR05504, encoded by SLC7A5. PMID 14770309, 14770310.
- cysteine [cytosol] + methionine [extracellular] <-> cysteine [extracellular] + methionine [cytosol]. MAR05515, encoded by SLC7A5. PMID 14770309, 14770310.
- cysteine [cytosol] + tryptophan [extracellular] <-> cysteine [extracellular] + tryptophan [cytosol]. MAR05525, encoded by SLC7A5. PMID 14770309, 14770310.
- cysteine [cytosol] + phenylalanine [extracellular] <-> cysteine [extracellular] + phenylalanine [cytosol]. MAR05534, encoded by SLC7A5 or ABCA1. PMID 14770309, 14770310.
- cysteine [cytosol] + tyrosine [extracellular] <-> cysteine [extracellular] + tyrosine [cytosol]. MAR05542, encoded by SLC7A5. PMID 14770309, 14770310.
- cysteine [extracellular] + leucine [cytosol] -> cysteine [cytosol] + leucine [extracellular]. MAR05550, encoded by SLC7A9 and SLC3A1. PMID 14770309, 14770310.
- cysteine [cytosol] + proline [extracellular] <-> cysteine [extracellular] + proline [cytosol]. MAR05551, encoded by SLC7A5. PMID 14770309, 14770310.
- asparagine [cytosol] + cysteine [extracellular] <-> asparagine [extracellular] + cysteine [cytosol]. MAR05552, encoded by SLC7A5. PMID 14770309, 14770310.
- asparagine [extracellular] -> asparagine [cytosol]. MAR05088, encoded by (SLC7A8 and SLC3A2) or SLC7A2 or SLC7A5 or SLC36A1 or SLC7A1 or SLC43A1 or SLC7A7 or SLC7A3 or SLC43A2. PMID 12930836, 16288981, 911815, 10049700, 10574970, 11389679, 11557028, 11564694, 12824232, 14574404.
- asparagine [cytosol] + glycine [extracellular] <-> asparagine [extracellular] + glycine [cytosol]. MAR05468, encoded by SLC7A5. PMID 14770309, 14770310.
- asparagine [extracellular] + Na+ [extracellular] -> asparagine [cytosol] + Na+ [cytosol]. MAR05311, encoded by SLC6A15 or SLC38A1 or SLC38A2 or SLC38A4 or SLC6A14. PMID 12845534, 10823827, 11452978, 15632147.
- asparagine [cytosol] + glutamine [extracellular] <-> asparagine [extracellular] + glutamine [cytosol]. MAR05495, encoded by SLC7A5. PMID 14770309, 14770310.
- asparagine [extracellular] + H+ [cytosol] + 2 Na+ [extracellular] -> asparagine [cytosol] + H+ [extracellular] + 2 Na+ [cytosol]. MAR05313, encoded by SLC38A5 or SLC38A3.
- asparagine [cytosol] + serine [extracellular] <-> asparagine [extracellular] + serine [cytosol]. MAR05507, encoded by SLC7A5. PMID 14770309, 14770310.
- asparagine [cytosol] + methionine [extracellular] <-> asparagine [extracellular] + methionine [cytosol]. MAR05518, encoded by SLC7A5. PMID 14770309, 14770310.
- asparagine [cytosol] + tryptophan [extracellular] <-> asparagine [extracellular] + tryptophan [cytosol]. MAR05528, encoded by SLC7A5 or ABCA1. PMID 14770309, 14770310.
- asparagine [cytosol] + phenylalanine [extracellular] <-> asparagine [extracellular] + phenylalanine [cytosol]. MAR05537, encoded by SLC7A5 or ABCA1. PMID 14770309, 14770310.
- asparagine [cytosol] + tyrosine [extracellular] <-> asparagine [extracellular] + tyrosine [cytosol]. MAR05545, encoded by SLC7A5. PMID 14770309, 14770310.
- asparagine [cytosol] + leucine [extracellular] <-> asparagine [extracellular] + leucine [cytosol]. MAR05558, encoded by SLC7A5. PMID 14770309, 14770310.
- asparagine [cytosol] + proline [extracellular] <-> asparagine [extracellular] + proline [cytosol]. MAR05563, encoded by SLC7A5. PMID 14770309, 14770310.
- asparagine [cytosol] + valine [extracellular] <-> asparagine [extracellular] + valine [cytosol]. MAR05568, encoded by SLC7A5. PMID 14770309, 14770310.
- asparagine [cytosol] + threonine [extracellular] <-> asparagine [extracellular] + threonine [cytosol]. MAR05569, encoded by SLC7A5. PMID 14770309, 14770310.
- asparagine [cytosol] + homoserine [extracellular] <-> asparagine [extracellular] + homoserine [cytosol]. MAR05570, encoded by SLC7A5. PMID 14770309, 14770310.
- asparagine [cytosol] + isoleucine [extracellular] <-> asparagine [extracellular] + isoleucine [cytosol]. MAR05571, encoded by SLC7A5. PMID 14770309, 14770310.
- asparagine [extracellular] + glycine [cytosol] + Na+ [extracellular] -> asparagine [cytosol] + glycine [extracellular] + Na+ [cytosol]. MAR05752, encoded by SLC7A6. PMID 14770309, 14770310.
- asparagine [cytosol] + glycine [extracellular] + Na+ [extracellular] -> asparagine [extracellular] + glycine [cytosol] + Na+ [cytosol]. MAR05597, encoded by SLC7A6 or SLC7A5. PMID 14770309, 14770310.
- asparagine [extracellular] + glutamine [cytosol] + Na+ [extracellular] -> asparagine [cytosol] + glutamine [extracellular] + Na+ [cytosol]. MAR05754, encoded by SLC7A6 or SLC1A5. PMID 14770309, 14770310.
- asparagine [cytosol] + glutamine [extracellular] + Na+ [extracellular] -> asparagine [extracellular] + glutamine [cytosol] + Na+ [cytosol]. MAR05627, encoded by SLC7A6 or SLC1A5. PMID 14770309, 14770310.
- asparagine [extracellular] + Na+ [extracellular] + serine [cytosol] -> asparagine [cytosol] + Na+ [cytosol] + serine [extracellular]. MAR05755, encoded by SLC7A6 or SLC1A5. PMID 14770309, 14770310.
- asparagine [cytosol] + Na+ [extracellular] + serine [extracellular] -> asparagine [extracellular] + Na+ [cytosol] + serine [cytosol]. MAR05642, encoded by SLC7A6 or SLC1A5. PMID 14770309, 14770310.
- asparagine [extracellular] + methionine [cytosol] + Na+ [extracellular] -> asparagine [cytosol] + methionine [extracellular] + Na+ [cytosol]. MAR05756, encoded by SLC7A6. PMID 14770309, 14770310.
- asparagine [cytosol] + methionine [extracellular] + Na+ [extracellular] -> asparagine [extracellular] + methionine [cytosol] + Na+ [cytosol]. MAR05657, encoded by SLC7A6 or SLC7A5. PMID 14770309, 14770310.
- asparagine [extracellular] + Na+ [extracellular] + tryptophan [cytosol] -> asparagine [cytosol] + Na+ [cytosol] + tryptophan [extracellular]. MAR05757, encoded by SLC7A6. PMID 14770309, 14770310.
- asparagine [cytosol] + Na+ [extracellular] + tryptophan [extracellular] -> asparagine [extracellular] + Na+ [cytosol] + tryptophan [cytosol]. MAR05672, encoded by SLC7A6 or SLC7A5. PMID 14770309, 14770310.
- asparagine [extracellular] + Na+ [extracellular] + phenylalanine [cytosol] -> asparagine [cytosol] + Na+ [cytosol] + phenylalanine [extracellular]. MAR05758, encoded by SLC7A6. PMID 14770309, 14770310.
- asparagine [cytosol] + Na+ [extracellular] + phenylalanine [extracellular] -> asparagine [extracellular] + Na+ [cytosol] + phenylalanine [cytosol]. MAR05687, encoded by SLC7A6. PMID 14770309, 14770310.
- asparagine [extracellular] + Na+ [extracellular] + tyrosine [cytosol] -> asparagine [cytosol] + Na+ [cytosol] + tyrosine [extracellular]. MAR05759, encoded by SLC7A6. PMID 14770309, 14770310.
- asparagine [cytosol] + Na+ [extracellular] + tyrosine [extracellular] -> asparagine [extracellular] + Na+ [cytosol] + tyrosine [cytosol]. MAR05702, encoded by SLC7A6. PMID 14770309, 14770310.
- asparagine [extracellular] + cysteine [cytosol] + Na+ [extracellular] -> asparagine [cytosol] + cysteine [extracellular] + Na+ [cytosol]. MAR05760, encoded by SLC7A6 or SLC1A5. PMID 14770309, 14770310.
- asparagine [cytosol] + cysteine [extracellular] + Na+ [extracellular] -> asparagine [extracellular] + cysteine [cytosol] + Na+ [cytosol]. MAR05717, encoded by SLC7A6 or SLC1A5 or SLC1A4. PMID 14770309, 14770310.
- asparagine [extracellular] + leucine [cytosol] + Na+ [extracellular] -> asparagine [cytosol] + leucine [extracellular] + Na+ [cytosol]. MAR05761, encoded by SLC7A6. PMID 14770309, 14770310.
- asparagine [cytosol] + leucine [extracellular] + Na+ [extracellular] -> asparagine [extracellular] + leucine [cytosol] + Na+ [cytosol]. MAR05732, encoded by SLC7A6. PMID 14770309, 14770310.
- asparagine [extracellular] + Na+ [extracellular] + proline [cytosol] -> asparagine [cytosol] + Na+ [cytosol] + proline [extracellular]. MAR05762, encoded by SLC7A6. PMID 14770309, 14770310.
- asparagine [cytosol] + Na+ [extracellular] + proline [extracellular] -> asparagine [extracellular] + Na+ [cytosol] + proline [cytosol]. MAR05747, encoded by SLC7A6. PMID 14770309, 14770310.
- asparagine [extracellular] + Na+ [extracellular] + valine [cytosol] -> asparagine [cytosol] + Na+ [cytosol] + valine [extracellular]. MAR05763, encoded by SLC7A6. PMID 14770309, 14770310.
- asparagine [cytosol] + Na+ [extracellular] + valine [extracellular] -> asparagine [extracellular] + Na+ [cytosol] + valine [cytosol]. MAR05778, encoded by SLC7A6. PMID 14770309, 14770310.
- asparagine [extracellular] + Na+ [extracellular] + threonine [cytosol] -> asparagine [cytosol] + Na+ [cytosol] + threonine [extracellular]. MAR05764, encoded by SLC7A6 or SLC1A5. PMID 14770309, 14770310.
- asparagine [cytosol] + Na+ [extracellular] + threonine [extracellular] -> asparagine [extracellular] + Na+ [cytosol] + threonine [cytosol]. MAR05793, encoded by SLC7A6 or SLC1A5. PMID 14770309, 14770310.
- asparagine [extracellular] + homoserine [cytosol] + Na+ [extracellular] -> asparagine [cytosol] + homoserine [extracellular] + Na+ [cytosol]. MAR05765, encoded by SLC7A6. PMID 14770309, 14770310.
- asparagine [cytosol] + homoserine [extracellular] + Na+ [extracellular] -> asparagine [extracellular] + homoserine [cytosol] + Na+ [cytosol]. MAR05808, encoded by SLC7A6. PMID 14770309, 14770310.
- asparagine [extracellular] + isoleucine [cytosol] + Na+ [extracellular] -> asparagine [cytosol] + isoleucine [extracellular] + Na+ [cytosol]. MAR05766, encoded by SLC7A6. PMID 14770309, 14770310.
- asparagine [cytosol] + isoleucine [extracellular] + Na+ [extracellular] -> asparagine [extracellular] + isoleucine [cytosol] + Na+ [cytosol]. MAR05823, encoded by SLC7A6. PMID 14770309, 14770310.
- asparagine [extracellular] + lysine [cytosol] + Na+ [extracellular] -> asparagine [cytosol] + lysine [extracellular] + Na+ [cytosol]. MAR05882, encoded by SLC7A6. PMID 14770309, 14770310.
- asparagine [cytosol] + lysine [extracellular] -> asparagine [extracellular] + lysine [cytosol]. MAR05918, encoded by SLC7A9 and SLC7A6 and SLC3A1. PMID 14770309, 14770310.
- asparagine [extracellular] + Na+ [extracellular] + ornithine [cytosol] -> asparagine [cytosol] + Na+ [cytosol] + ornithine [extracellular]. MAR05884, encoded by SLC7A6. PMID 14770309, 14770310.
- asparagine [cytosol] + ornithine [extracellular] -> asparagine [extracellular] + ornithine [cytosol]. MAR05950, encoded by SLC7A9 and SLC7A6 and SLC3A1. PMID 14770309, 14770310.
- asparagine [extracellular] + histidine [cytosol] + Na+ [extracellular] -> asparagine [cytosol] + histidine [extracellular] + Na+ [cytosol]. MAR05885, encoded by SLC7A6. PMID 14770309, 14770310.
- asparagine [cytosol] + histidine [extracellular] -> asparagine [extracellular] + histidine [cytosol]. MAR05966, encoded by SLC7A9 and SLC7A6 and SLC3A1. PMID 14770309, 14770310.
- asparagine [extracellular] + citrulline [cytosol] + Na+ [extracellular] -> asparagine [cytosol] + citrulline [extracellular] + Na+ [cytosol]. MAR05886, encoded by SLC7A6. PMID 14770309, 14770310.
- asparagine [cytosol] + citrulline [extracellular] -> asparagine [extracellular] + citrulline [cytosol]. MAR05982, encoded by SLC7A9 and SLC7A6 and SLC3A1. PMID 14770309, 14770310.
- asparagine [extracellular] + H+ [cytosol] + Na+ [extracellular] -> asparagine [cytosol] + H+ [extracellular] + Na+ [cytosol]. MAR06382, encoded by SLC38A5 or SLC38A1 or SLC38A2 or SLC38A4 or SLC6A14. PMID 12845534.
- asparagine [cytosol] -> asparagine [mitochondria]. MAR05096, no gene assigned. PMID 11452978.
- asparagine [extracellular] + chloride [extracellular] + 2 Na+ [extracellular] -> asparagine [cytosol] + chloride [cytosol] + 2 Na+ [cytosol]. Transport of L-Asparagine by Atb0 Transporter, encoded by SLC6A14. PMID 18195088.
- asparagine [extracellular] + chloride [extracellular] + Na+ [extracellular] -> asparagine [cytosol] + chloride [cytosol] + Na+ [cytosol]. Asparagine Transport by B0At3, encoded by CLTRN and SLC6A18.
- citrulline [cytosol] <-> citrulline [extracellular]. MAR04849, encoded by SLC7A2. PMID 14770310, 11004451, 15465786, 16082501, 17466261, 7718542, 10049700, 10072483, 10391915, 10574970, 11311135, 11389679, 11557028, 11564694, 11742812, 11827462, 12117417, 12824232, 14574404, 7690540, 9751058, 9759917, 12883891, 16288981, 1904693, 4424190, 6432599, 9868191.
- citrulline [extracellular] + H+ [extracellular] + ornithine [cytosol] -> citrulline [cytosol] + H+ [cytosol] + ornithine [extracellular]. MAR04995, no gene assigned. PMID 14770309, 14770310.

Subsystem: Transport reactions